AGORA2 Acinetobacter baumannii ABNIH5: Purine synthesis
Organism: Acinetobacter baumannii ABNIH5
12 reactions and 11 genes.

1. adenylsuccinate lyase (ADSL1r), EC 4.3.2.2
   N6-(1,2-Dicarboxyethyl)-AMP ⇌ AMP + Fumarate  (cytosol)
   Genes: Acinetobacter_baumannii_ABNIH5__.RAST.CDS.3007

2. adenylosuccinate lyase (ADSL2r), EC 4.3.2.2
   (S)-2-[5-Amino-1-(5-phospho-D-ribosyl)imidazole-4-carboxamido]succinate ⇌ 5-Amino-1-(5-Phospho-D-ribosyl)imidazole-4-carboxamide + Fumarate  (cytosol)
   Genes: Acinetobacter_baumannii_ABNIH5__.RAST.CDS.3007

3. Phosphoribosylaminoimidazolecarboxamide Formyltransferase (AICART), EC 2.1.2.3
   10-Formyltetrahydrofolate + 5-Amino-1-(5-Phospho-D-ribosyl)imidazole-4-carboxamide ⇌ 5-Formamido-1-(5-phospho-D-ribosyl)imidazole-4-carboxamide + 5,6,7,8-Tetrahydrofolate  (cytosol)
   Genes: 1094469.3.1650_12.peg

4. IMP Cyclohydrolase (IMPC), EC 2.1.2.3, 3.5.4.10
   H2O + IMP ⇌ 5-Formamido-1-(5-phospho-D-ribosyl)imidazole-4-carboxamide  (cytosol)
   Genes: 1094469.3.1650_12.peg

5. Glutamine Phosphoribosyldiphosphate Amidotransferase (GLUPRT), EC 2.4.2.14
   L-glutamine + H2O + 5-Phospho-alpha-D-ribose 1-diphosphate → L-glutamate + Diphosphate + 5-Phospho-beta-D-ribosylamine  (cytosol)
   Genes: 1094469.3.2075.peg

6. phosphoribosylglycinamide synthetase (PRAGS), EC 6.3.4.13
   ATP + Glycine + 5-Phospho-beta-D-ribosylamine → ADP + N1-(5-Phospho-D-ribosyl)glycinamide + H+ + phosphate  (cytosol)
   Genes: 1094469.3.1651.peg

7. phosphoribosylglycinamide formyltransferase, irreversible (GARFTi), EC 2.1.2.2
   10-Formyltetrahydrofolate + N1-(5-Phospho-D-ribosyl)glycinamide → N2-Formyl-N1-(5-phospho-D-ribosyl)glycinamide + H+ + 5,6,7,8-Tetrahydrofolate  (cytosol)
   Genes: 1094469.3.1943_3.peg or 1094469.3.3172_4.peg

8. Phosphoribosylformylglycinamidine Synthase (PRFGS), EC 6.3.5.3
   ATP + N2-Formyl-N1-(5-phospho-D-ribosyl)glycinamide + L-glutamine + H2O → ADP + 2-(Formamido)-N1-(5-phospho-D-ribosyl)acetamidine + L-glutamate + H+ + phosphate  (cytosol)
   Genes: 1094469.3.1109_5_6.peg or 1094469.3.1109_5_6.peg

9. phosphoribosylaminoimidazole synthase (PRAIS), EC 6.3.3.1
   ATP + 2-(Formamido)-N1-(5-phospho-D-ribosyl)acetamidine → ADP + 5-amino-1-(5-phospho-D-ribosyl)imidazole + 2 H+ + phosphate  (cytosol)
   Genes: 1094469.3.1942_8.peg

10. Phosphoribosylaminoimidazole carboxylase (AIRC4), EC 4.1.1.21
   5-amino-1-(5-phospho-D-ribosyl)imidazole + ATP + Bicarbonate → 5-amino-1-(5-phospho-D-ribosyl)imidazole-4-carboxylate + ADP + H+ + phosphate  (cytosol)
   Genes: 1094469.3.2664_9.peg

11. phosphoribosylaminoimidazolesuccinocarboxamide synthase (PRASCSi), EC 6.3.2.6
   5-amino-1-(5-phospho-D-ribosyl)imidazole-4-carboxylate + L-aspartate + ATP → (S)-2-[5-Amino-1-(5-phospho-D-ribosyl)imidazole-4-carboxamido]succinate + ADP + H+ + phosphate  (cytosol)
   Genes: 1094469.3.889_10.peg

12. GAR transformylase-T (GART), EC 2.1.2.-
   ATP + Formate + N1-(5-Phospho-D-ribosyl)glycinamide → ADP + N2-Formyl-N1-(5-phospho-D-ribosyl)glycinamide + H+ + phosphate  (cytosol)
   Genes: Acinetobacter_baumannii_ABNIH5__.RAST.CDS.3270